Pyrimidine catabolism in Cutibacterium acnes HL053PA1
Subsystem of AGORA2 Cutibacterium acnes HL053PA1, a genome-scale metabolic model of Cutibacterium acnes HL053PA1, version 2.01. It holds 16 reactions and 18 genes.

1. ATP:2-deoxy-5-hydroxymethylcytidine-5-diphosphate phosphotransferase
   2-Deoxy-5-hydroxymethylcytidine-5-diphosphate + ATP <-> 2-Deoxy-5-hydroxymethylcytidine-5-triphosphate + ADP  (cytosol)
   Genes: WP_002515614.1

2. dCMP deaminase irreversible
   dCMP + Water + proton -> dUMP + Ammonium  (cytosol)
   Genes: HMPREF9564_RS04995

3. 5-Nucleotidase (dUMP), EC 3.1.3.5, 3.1.3.89
   dUMP + Water -> Deoxyuridine + hydrogenphosphate  (cytosol)
   Genes: HMPREF9564_RS09390 or HMPREF9564_RS09380 or HMPREF9564_RS09385
   Rhea 29358; KEGG R02102; MetaNetX MNXR102028

4. dCTP aminohydrolase (dUMP-forming)
   dCTP + 2 Water -> dUMP + Ammonium + Diphosphate  (cytosol)
   Genes: WP_002514731.1 or HMPREF9564_RS00560
   MetaNetX MNXR93919

5. NAD dependent dihydoorotic acid dehydrogenase
   (S)-dihydroorotate + Nicotinamide adenine dinucleotide -> proton + Nicotinamide adenine dinucleotide - reduced + Orotate  (cytosol)
   Genes: 765066.3.1917_10.peg or 765066.3.1918_11.peg

6. DUTP Diphosphatase, EC 3.6.1.-, 3.6.1.23, 3.6.1.9
   dUTP + Water -> dUMP + proton + Diphosphate  (cytosol)
   Genes: (HMPREF9564_RS02370 or WP_002517815.1) or (HMPREF9564_RS11440 or WP_002516473.1)
   Rhea 10251; KEGG R02100; MetaNetX MNXR97822

7. 5-Nucleotidase (dCMP), EC 3.1.3.5, 3.1.3.89
   dCMP + Water -> Deoxycytidine + hydrogenphosphate  (cytosol)
   Genes: HMPREF9564_RS09390 or HMPREF9564_RS09385 or HMPREF9564_RS09380
   Rhea 29366; KEGG R01664; MetaNetX MNXR102033

8. Deoxycytidine Deaminase, EC 3.5.4.5
   Deoxycytidine + Water + proton -> Deoxyuridine + Ammonium  (cytosol)
   Genes: (HMPREF9564_RS00560 or WP_002514731.1) or HMPREF9564_RS00620
   Rhea 13436; KEGG R02485; MetaNetX MNXR97207

9. 5-Nucleotidase (CMP), EC 3.1.3.5, 3.1.3.91
   CMP + Water -> Cytidine + hydrogenphosphate  (cytosol)
   Genes: HMPREF9564_RS09390 or HMPREF9564_RS09385 or HMPREF9564_RS09380
   Rhea 29370; KEGG R00511; MetaNetX MNXR102034

10. Cytidine Deaminase, EC 3.5.4.5
   Cytidine + Water + proton -> Ammonium + Uridine  (cytosol)
   Genes: (WP_002514731.1 or HMPREF9564_RS00560) or HMPREF9564_RS00620
   Rhea 16072; KEGG R01878; MetaNetX MNXR97039

11. 5-Nucleotidase (dTMP), EC 3.1.3.35, 3.1.3.5, 3.1.3.89
   dTMP + Water -> hydrogenphosphate + Thymidine  (cytosol)
   Genes: HMPREF9564_RS09380 or HMPREF9564_RS09385 or HMPREF9564_RS09390
   Rhea 11083; KEGG R01569; MetaNetX MNXR102035

12. Thymidine Phosphorylase, EC 2.4.2.2, 2.4.2.4
   hydrogenphosphate + Thymidine <-> 2-Deoxy-D-ribose 1-phosphate + Thymine  (cytosol)
   Genes: HMPREF9564_RS00335 or WP_002516498.1
   KEGG R01570; MetaNetX MNXR104887

13. 5, 6-Dihydrothymine:NAD+ Oxidoreductase, EC 1.3.1.1
   proton + Nicotinamide adenine dinucleotide - reduced + Thymine -> 5,6-dihydrothymine + Nicotinamide adenine dinucleotide  (cytosol)
   Genes: WP_002551104.1
   KEGG R01414; MetaNetX MNXR105323

14. P1,P4-Bis(5-nucleosyl)-tetraphosphate nucleotidohydrolase, EC 3.6.1.17
   Water + P1,P4-Bis(5-uridyl) tetraphosphate; UppppU <-> 2 proton + UMP + UTP  (cytosol)
   Genes: HMPREF9564_RS00375
   MetaNetX MNXR73713

15. 5-Nucleotidase (UMP), EC 3.1.3.5
   Water + UMP -> hydrogenphosphate + Uridine  (cytosol)
   Genes: HMPREF9564_RS09390 or HMPREF9564_RS09380 or HMPREF9564_RS09385
   Rhea 29362; KEGG R00963; MetaNetX MNXR102032

16. 5, 6-Dihydrouracil:NAD+ Oxidoreductase, EC 1.3.1.1
   5,6-dihydrouracil + Nicotinamide adenine dinucleotide -> proton + Nicotinamide adenine dinucleotide - reduced + uracil  (cytosol)
   Genes: WP_002551104.1
   MetaNetX MNXR5810